Cardiolipin Biosynthesis CL(i-14:0/a-13:0/i-18:0/i-21:0)[rac] (SMP0409795)

Organism: Mus musculus
Category: Metabolite Pathway / Metabolic

Description
Cardiolipin (CL) is an important component of the inner mitochondrial membrane where it constitutes about 20% of the total lipid composition. It is essential for the optimal function of numerous enzymes that are involved in mitochondrial energy metabolism (Wikipedia). Cardiolipin biosynthesis occurs mainly in the mitochondria, but there also exists an alternative synthesis route for CDP-diacylglycerol that takes place in the endoplasmic reticulum. This second route may supplement this pathway. All membrane-localized enzymes are coloured dark green in the image. First, dihydroxyacetone phosphate (or glycerone phosphate) from glycolysis is used by the cytosolic enzyme glycerol-3-phosphate dehydrogenase [NAD(+)] to synthesize sn-glycerol 3-phosphate. Second, the mitochondrial outer membrane enzyme glycerol-3-phosphate acyltransferase esterifies an acyl-group to the sn-1 position of sn-glycerol 3-phosphate to form 1-acyl-sn-glycerol 3-phosphate (lysophosphatidic acid or LPA). Third, the enzyme 1-acyl-sn-glycerol-3-phosphate acyltransferase converts LPA into phosphatidic acid (PA or 1,2-diacyl-sn-glycerol 3-phosphate) by esterifying an acyl-group to the sn-2 position of the glycerol backbone. PA is then transferred to the inner mitochondrial membrane to continue cardiolipin synthesis. Fourth, magnesium-dependent phosphatidate cytidylyltransferase catalyzes the conversion of PA into CDP-diacylglycerol. Fifth, CDP-diacylglycerol--glycerol-3-phosphate 3-phosphatidyltransferase synthesizes phosphatidylglycerophosphate (PGP). Sixth, phosphatidylglycerophosphatase and protein-tyrosine phosphatase dephosphorylates PGP to form phosphatidylglycerol (PG). Last, cardiolipin synthase catalyzes the synthesis of cardiolipin by transferring a phosphatidyl group from a second CDP-diacylglycerol to PG. It requires a divalent metal cation cofactor.

Reactions among these elements
1. Dihydroxyacetone phosphate + NADH => Glycerol 3-phosphate + NAD; catalyst: Glycerol-3-phosphate dehydrogenase [NAD(+)], cytoplasmic (Gpd1)
2. Isotetradecanoyl-CoA + Glycerol 3-phosphate => Coenzyme A + LysoPA(i-14:0/0:0); catalyst: Glycerol-3-phosphate acyltransferase
3. LysoPA(i-14:0/0:0) + Anteisotridecanoyl-CoA => PA(i-14:0/a-13:0) + Coenzyme A; catalyst: 1-Acyl-sn-glycerol-3-phosphate acyltransferase epsilon
4. Cytidine triphosphate + PA(i-14:0/a-13:0) => Pyrophosphate + CDP-DG(i-14:0/a-13:0); catalyst: Phosphatidate cytidylyltransferase 2
5. CDP-DG(i-14:0/a-13:0) + Glycerol 3-phosphate => PGP(i-14:0/a-13:0) + Cytidine monophosphate; catalyst: CDP-diacylglycerol--glycerol-3-phosphate 3-phosphatidyltransferase, mitochondrial

Proteins
Glycerol-3-phosphate dehydrogenase [NAD(+)], cytoplasmic (Gpd1, P13707); Glycerol-3-phosphate dehydrogenase [NAD(+)], cytoplasmic (Gpd1, Q5DTS5); 1-Acyl-sn-glycerol-3-phosphate acyltransferase epsilon (Agpat5, Q9D1E8); 1-acyl-sn-glycerol-3-phosphate acyltransferase epsilon (Agpat5, Q8CGN6); Phosphatidate cytidylyltransferase 2 (Cds2, Q99L43); Phosphatidate cytidylyltransferase 2 (Cds2, Q6NSU1); CDP-diacylglycerol--glycerol-3-phosphate 3-phosphatidyltransferase, mitochondrial (Pgs1, Q8BHF7); CDP-diacylglycerol--glycerol-3-phosphate 3-phosphatidyltransferase, mitochondrial (Pgs1, Q8R4R7); Phosphatidylglycerophosphatase and protein-tyrosine phosphatase 1 (Ptpmt1, Q66GT5); Phosphatidylglycerophosphatase and protein-tyrosine phosphatase 1 (Ptpmt1, Q9D622); Glycerol-3-phosphate acyltransferase; Cardiolipin synthase

Genes in the diagram
Gpam, Crls1

Metabolites
Anteisotridecanoyl-CoA; CDP-DG(i-14:0/a-13:0); CDP-DG(i-18:0/i-21:0); Coenzyme A; Cytidine monophosphate; Cytidine triphosphate; Dihydroxyacetone phosphate; Glycerol 3-phosphate; Hydrogen Ion; Isotetradecanoyl-CoA; LysoPA(i-14:0/0:0); NAD; NADH; PA(i-14:0/a-13:0); PG(16:0/16:0); PGP(i-14:0/a-13:0); Phosphate; Pyrophosphate; Water

References
PMID 3027100, PMID 3755721, PMID 3015943, PMID 1721057, PMID 16682971, PMID 16141072